Nitrogen metabolism in Escherichia coli O18:K1:H7 (strain IHE3034 / ExPEC)
Subsystem of Path2Models BMID000000142367, a genome-scale metabolic model of Escherichia coli O18:K1:H7 (strain IHE3034 / ExPEC). It holds 20 reactions and 43 genes.
The model assigns no subsystems; reactions are grouped by the KEGG pathway of their KEGG reaction, so a group may be only a fragment of its pathway. Arrows are two-way because the pipeline did not curate directions.

1. L-Glutamate:ammonia ligase (ADP-forming) (MNXR32767_i), EC 6.3.1.2
   H(+) + L-glutamine zwitterion + ADP + phosphate <=> NH4(+) + ATP + L-glutamate  (intracellular)
   Genes: ECOK1_4341 or ECOK1_0469 or ECOK1_1671 or MetaCyc_GI9T_4339_MONOMER

2. L-Glutamate:NADP+ oxidoreductase (transaminating) (MNXR31609_i), EC 1.4.1.13
   H(+) + 2-oxoglutarate + L-glutamine zwitterion + NADPH <=> NADP(+) + 2 L-glutamate  (intracellular)
   Genes: ECOK1_3633 or ECOK1_3634 or ECOK1_1881 or ECOK1_0674 or MetaCyc_GI9T_3631_MONOMER or MetaCyc_GI9T_3632_MONOMER

3. L-glutamate:NAD+ oxidoreductase (transaminating) (MNXR31608_i), EC 1.4.1.14
   H(+) + NADH(2-) + 2-oxoglutarate + L-glutamine zwitterion <=> NAD(+) + 2 L-glutamate  (intracellular)
   Genes: ECOK1_3633 or ECOK1_3634 or ECOK1_1881 or ECOK1_0674

4. L-Glutamate:NADP+ oxidoreductase (deaminating) (MNXR33333_i), EC 1.4.1.13, 1.4.1.2, 1.4.1.3, 1.4.1.4
   H2O + NADP(+) + L-glutamate <=> H(+) + NH4(+) + 2-oxoglutarate + NADPH  (intracellular)
   Genes: ECOK1_1881 or ECOK1_3633 or ECOK1_3634 or MetaCyc_GI9T_1881_MONOMER or MetaCyc_GI9T_3631_MONOMER or MetaCyc_GI9T_3632_MONOMER

5. L-glutamate:NAD+ oxidoreductase (deaminating) (MNXR32818_i), EC 1.4.1.2, 1.4.1.3, 1.4.1.4
   H2O + NAD(+) + L-glutamate <=> H(+) + NADH(2-) + NH4(+) + 2-oxoglutarate  (intracellular)
   Genes: ECOK1_1881 or ECOK1_3633 or ECOK1_3634

6. NIRBD-RXN.c (MNXR55793_i), EC 1.6.6.-, 1.7.1.4
   5 H(+) + 3 NADH(2-) + nitrite <=> NH4(+) + 2 H2O + 3 NAD(+)  (intracellular)
   Genes: ECOK1_3784 or ECOK1_3785 or ECOK1_4575

7. nitrite:NAD+ oxidoreductase (MNXR10236_i), EC 1.17.3.2, 1.7.1.1, 1.7.1.2
   H(+) + NADH(2-) + nitrate <=> nitrite + H2O + NAD(+)  (intracellular)
   Genes: ECOK1_1379 or ECOK1_1380 or ECOK1_1381 or ECOK1_1382 or ECOK1_1625 or ECOK1_1626 or ECOK1_1627 or ECOK1_1628 or ECOK1_2437 or ECOK1_2440

8. ammonia:NAD+ oxidoreductase (MNXR7368_i), EC 1.7.1.10, 1.7.99.1
   2 H(+) + NADH(2-) + hydroxylamine <=> NH4(+) + H2O + NAD(+)  (intracellular)
   Genes: MetaCyc_GI9T_875_MONOMER

9. ammonia:ferricytochrome-c oxidoreductase (MNXR16264_i), EC 1.7.2.2
   6 H(+) + nitrite + 6 ferrocytochrome c <=> NH4(+) + 2 H2O + 6 ferricytochrome c  (intracellular)
   Genes: ECOK1_4575 or ECOK1_3784 or ECOK1_3785

10. Nitrite reductase (NAD(P)H) (MNXR55794_i), EC 1.7.1.4
   5 H(+) + nitrite + 3 NADPH <=> NH4(+) + 2 H2O + 3 NADP(+)  (intracellular)
   Genes: ECOK1_3784 or ECOK1_3785 or ECOK1_4575 or MetaCyc_GI9T_3782_MONOMER or MetaCyc_GI9T_3783_MONOMER

11. nitrite:NADP+ oxidoreductase (MNXR6576_i), EC 1.7.1.1, 1.7.1.2, 1.7.1.3
   H(+) + nitrate + NADPH <=> nitrite + H2O + NADP(+)  (intracellular)
   Genes: ECOK1_1379 or ECOK1_1380 or ECOK1_1381 or ECOK1_1382 or ECOK1_1625 or ECOK1_1626 or ECOK1_1627 or ECOK1_1628 or ECOK1_2437 or ECOK1_2440

12. nitrous-oxide:NADP+ oxidoreductase (MNXR9366_i), EC 1.7.1.14, 1.7.2.5
   H2O + NADP(+) + dinitrogen oxide <=> H(+) + 2 nitric oxide + NADPH  (intracellular)
   Genes: MetaCyc_GI9T_3081_MONOMER

13. nitrite:acceptor oxidoreductase (MNXR56726_i), EC 1.7.99.4
   nitrite + H2O + an oxidized electron acceptor <=> nitrate + AH2  (intracellular)
   Genes: ECOK1_1379 or ECOK1_1380 or ECOK1_1381 or ECOK1_1382 or ECOK1_1625 or ECOK1_1626 or ECOK1_1627 or ECOK1_1628 or ECOK1_2437 or ECOK1_2440 or MetaCyc_GI9T_2440_MONOMER or MetaCyc_GI9T_1379_MONOMER or MetaCyc_GI9T_1380_MONOMER or MetaCyc_GI9T_1382_MONOMER or MetaCyc_GI9T_1625_MONOMER or MetaCyc_GI9T_1627_MONOMER or MetaCyc_GI9T_1628_MONOMER

14. nitrite:ferredoxin oxidoreductase (MNXR7602_i), EC 1.7.7.2
   nitrite + 2 oxidized ferredoxin + H2O <=> 2 reduced ferredoxin + nitrate  (intracellular)
   Genes: ECOK1_1379 or ECOK1_1380 or ECOK1_1381 or ECOK1_1382 or ECOK1_1625 or ECOK1_1626 or ECOK1_1627 or ECOK1_1628 or ECOK1_2437 or ECOK1_2440

15. reduced ferredoxin:dinitrogen oxidoreductase (ATP-hydrolysing) (MNXR56267_i), EC 1.18.6.1
   8 H(+) + 8 reduced ferredoxin + 16 H2O + 16 ATP + dinitrogen <=> 2 NH4(+) + 8 oxidized ferredoxin + 16 ADP + 16 phosphate + H2  (intracellular)
   Genes: ECOK1_0695

16. Ammonia:ferredoxin oxidoreductase (MNXR56716_i), EC 1.7.7.1
   7 H(+) + nitrite + 6 reduced ferredoxin <=> NH4(+) + 6 oxidized ferredoxin + 2 H2O  (intracellular)
   Genes: ECOK1_3784 or ECOK1_3785 or ECOK1_4575

17. Reduced flavodoxin:dinitrogen oxidoreductase (ATP-hydrolysing) (MNXR59798_i), EC 1.19.6.1
   H2O + ATP + 6 a reduced flavodoxin + dinitrogen <=> 2 NH4(+) + 6 an oxidized flavodoxin + ADP + phosphate  (intracellular)
   Genes: ECOK1_0695

18. Carbon-dioxide:ammonia ligase (ADP-forming,carbamate-phosphorylating) (MNXR6370_i), EC 6.3.4.16
   3 H(+) + carbamoyl phosphate(2-) + 2 ADP + phosphate <=> CO(2) + NH4(+) + H2O + 2 ATP  (intracellular)
   Genes: ECOK1_0316 or ECOK1_0503 or ECOK1_3260 or ECOK1_4289 or ECOK1_4767

19. carbonate hydro-lyase (carbon-dioxide-forming) (MNXR2856_i), EC 1.6.5.4, 4.2.1.1
   H(+) + bicarbonate <=> CO(2) + H2O  (intracellular)
   Genes: ECOK1_0128 or MetaCyc_GI9T_128_MONOMER

20. ATP:carbamate phosphotransferase (MNXR5992_i), EC 2.7.2.2, 6.3.4.16
   ATP + carbamate <=> carbamoyl phosphate(2-) + ADP  (intracellular)
   Genes: ECOK1_0316 or ECOK1_0503 or ECOK1_3260 or ECOK1_4289 or ECOK1_4767

Genes: ECOK1_3633, ECOK1_3634, ECOK1_1881, ECOK1_0674, MetaCyc_GI9T_3631_MONOMER, MetaCyc_GI9T_3632_MONOMER, MetaCyc_GI9T_1881_MONOMER, ECOK1_4341, ECOK1_0469, ECOK1_1671, MetaCyc_GI9T_4339_MONOMER, ECOK1_1379, ECOK1_1380, ECOK1_1381, ECOK1_1382, ECOK1_1625, ECOK1_1626, ECOK1_1627, ECOK1_1628, ECOK1_2437, ECOK1_2440, MetaCyc_GI9T_2440_MONOMER, MetaCyc_GI9T_1379_MONOMER, MetaCyc_GI9T_1380_MONOMER, MetaCyc_GI9T_1382_MONOMER, MetaCyc_GI9T_1625_MONOMER, MetaCyc_GI9T_1627_MONOMER, MetaCyc_GI9T_1628_MONOMER, ECOK1_4575, ECOK1_3784, ECOK1_3785, MetaCyc_GI9T_3782_MONOMER, MetaCyc_GI9T_3783_MONOMER, ECOK1_0128, MetaCyc_GI9T_128_MONOMER, ECOK1_0316, ECOK1_0503, ECOK1_3260, ECOK1_4289, ECOK1_4767, ECOK1_0695, MetaCyc_GI9T_3081_MONOMER, MetaCyc_GI9T_875_MONOMER